A KEGG organism pathway
Organism: Streptococcus pyogenes MGAS8232 (serotype M18) (Prokaryotes > Bacteria > Bacilli > Streptococcus)
Projected from a reference pathway through KEGG orthologs, so not all of it need apply to this organism.

Reactions:
L-Methionine => S-Adenosyl-L-methionine. Orthophosphate + Diphosphate + S-Adenosyl-L-methionine <=> ATP + L-Methionine + H2O (R00177, EC 2.5.1.6). Catalysed by S-adenosylmethionine synthetase: metK (spyM18_1372), spyM18_0604.
cis-beta-D-Glucosyl-2-hydroxycinnamate => cis-2-Hydroxycinnamate. cis-beta-D-Glucosyl-2-hydroxycinnamate + H2O <=> cis-2-Hydroxycinnamate + D-Glucose (R04998, EC 3.2.1.21). Catalysed by beta-glucosidase: spyM18_1605.
3-Dehydroshikimate => 3,5-Dehydroshikimate. 3-Dehydroshikimate + NADP+ <=> 3,5-Dehydroshikimate + NADPH + H+ (R12885, EC 1.1.1.25). Catalysed by shikimate dehydrogenase: aroD (spyM18_0600).

This pathway is Biosynthesis of various plant secondary metabolites - Streptococcus pyogenes MGAS8232 (serotype M18).
KEGG pathway spm00999
Class: Metabolism > Biosynthesis of other secondary metabolites
